# Biosynthesis of secondary metabolites - Halomicrobium mukohataei (part 2 of 2)
KEGG pathway hmu01110
Organism: Halomicrobium mukohataei (Prokaryotes > Archaea > Methanobacteriota > Halomicrobium)
Derived from the reference map by orthology, which does not show that the pathway is active here.

[Further reactions]
* 5-Amino-6-(1-D-ribitylamino)uracil + L-3,4-Dihydroxybutan-2-one 4-phosphate <=> 6,7-Dimethyl-8-(D-ribityl)lumazine. 5-Amino-6-(1-D-ribitylamino)uracil + L-3,4-Dihydroxybutan-2-one 4-phosphate <=> 6,7-Dimethyl-8-(D-ribityl)lumazine + 2 H2O + Orthophosphate (R04457, EC 2.5.1.78). Catalysed by 6,7-dimethyl-8-ribityllumazine synthase: Hmuk_1912.
* 6,7-Dimethyl-8-(D-ribityl)lumazine <=> Riboflavin. 2 6,7-Dimethyl-8-(D-ribityl)lumazine <=> Riboflavin + 5-Amino-6-(1-D-ribitylamino)uracil (R00066, EC 2.5.1.9). Catalysed by riboflavin synthase: Hmuk_0553.
* FMN <=> FAD. ATP + FMN <=> Diphosphate + FAD (R00161, EC 2.7.7.2). Catalysed by FAD synthetase: Hmuk_1909.
* D-Mannose 6-phosphate <=> D-Mannose 1-phosphate (R01818, EC 5.4.2.8). Catalysed by phosphomannomutase / phosphoglucomutase: Hmuk_0852.
* D-Mannose 1-phosphate <=> GDP-mannose. GTP + D-Mannose 1-phosphate <=> Diphosphate + GDP-mannose (R00885, EC 2.7.7.13). Catalysed by mannose-1-phosphate guanylyltransferase: Hmuk_1025.
* Indoleglycerol phosphate <=> Indole. Indoleglycerol phosphate <=> Indole + D-Glyceraldehyde 3-phosphate (R02340, EC 4.2.1.20). Catalysed by tryptophan synthase alpha chain: Hmuk_3037; tryptophan synthase beta chain: Hmuk_0583, Hmuk_3038.
* L-Methionine <=> S-Adenosyl-L-methionine. Orthophosphate + Diphosphate + S-Adenosyl-L-methionine <=> ATP + L-Methionine + H2O (R00177, EC 2.5.1.6). Catalysed by S-adenosylmethionine synthetase: Hmuk_2306.
* L-Arogenate <=> L-Phenylalanine. L-Arogenate <=> L-Phenylalanine + H2O + CO2 (R00691, EC 4.2.1.51). Catalysed by prephenate dehydratase: Hmuk_0983.
* Cadaverine => N-Hydroxycadaverine. Cadaverine + FADH2 + Oxygen <=> N-Hydroxycadaverine + FAD + H2O (R13598, EC 1.14.13.-). Catalysed by putrescine/cadaverine/1,3-diaminopropane N-hydroxylase: Hmuk_3333.
* trans,trans-Farnesyl diphosphate <=> di-trans,poly-cis-Undecaprenyl diphosphate. trans,trans-Farnesyl diphosphate + 8 Isopentenyl diphosphate <=> di-trans,poly-cis-Undecaprenyl diphosphate + 8 Diphosphate (R06447, EC 2.5.1.31). Catalysed by undecaprenyl diphosphate synthase: Hmuk_1547.
* Acetyl-CoA <=> Malonyl-CoA. ATP + Acetyl-CoA + HCO3- <=> ADP + Orthophosphate + Malonyl-CoA (R00742, EC 6.4.1.2). Catalysed by acetyl-CoA/propionyl-CoA/long-chain acyl-CoA carboxylase, biotin carboxylase, biotin carboxyl carrier protein: Hmuk_2575; acetyl-CoA/propionyl-CoA carboxylase carboxyl transferase subunit: Hmuk_2281, Hmuk_2573; acetyl-CoA/propionyl-CoA carboxylase, PccX subunit: Hmuk_2282.
* Acetaldehyde <=> Acetate. Acetaldehyde + NAD+ + H2O <=> Acetate + NADH + H+ (R00710, EC 1.2.1.3). Catalysed by aldehyde dehydrogenase (NAD+): Hmuk_2343.
* Acetate <=> Acetyl-CoA. ATP + Acetate + CoA <=> AMP + Diphosphate + Acetyl-CoA (R00235, EC 6.2.1.1). Catalysed by acetyl-CoA synthetase: Hmuk_2056, Hmuk_2167.
* Propanoyl-CoA + Acetyl-CoA <=> 2-Methylacetoacetyl-CoA. Propanoyl-CoA + Acetyl-CoA <=> CoA + 2-Methylacetoacetyl-CoA (R00927, EC 2.3.1.16). Catalysed by acetyl-CoA acyltransferase: Hmuk_0736.
* Malonyl-CoA <=> Dodecanoyl-[acyl-carrier protein]. Malonyl-CoA + Acetyl-CoA <=> Dodecanoyl-[acyl-carrier protein] (R11671). Catalysed by 3-oxoacyl-[acyl-carrier protein] reductase: Hmuk_0940, Hmuk_0992, Hmuk_1023, Hmuk_2280.
* L-Aspartate <=> Oxaloacetate. L-Aspartate + 2-Oxoglutarate <=> Oxaloacetate + L-Glutamate (R00355, EC 2.6.1.1). Catalysed by aspartate aminotransferase: Hmuk_1911, Hmuk_2821, Hmuk_2962.
* Glycerone phosphate <=> sn-Glycerol 1-phosphate. sn-Glycerol 1-phosphate + NAD+ <=> Glycerone phosphate + NADH + H+ (R05679, EC 1.1.1.261). Catalysed by glycerol-1-phosphate dehydrogenase [NAD(P)+]: Hmuk_3139.
* sn-Glycerol 1-phosphate <=> 3-(O-Geranylgeranyl)-sn-glycerol 1-phosphate. Geranylgeranyl diphosphate + sn-Glycerol 1-phosphate <=> Diphosphate + 3-(O-Geranylgeranyl)-sn-glycerol 1-phosphate (R04158, EC 2.5.1.41). Catalysed by phosphoglycerol geranylgeranyltransferase: Hmuk_0293, Hmuk_3016.
* 2,3-Bis-(O-geranylgeranyl)-sn-glycerol 1-phosphate <=> CDP-2,3-bis-(O-geranylgeranyl)-sn-glycerol. CTP + 2,3-Bis-(O-geranylgeranyl)-sn-glycerol 1-phosphate <=> Diphosphate + CDP-2,3-bis-(O-geranylgeranyl)-sn-glycerol (R08966, EC 2.7.7.67). Catalysed by CDP-2,3-bis-(O-geranylgeranyl)-sn-glycerol synthase: Hmuk_1106.
* CDP-2,3-bis-(O-geranylgeranyl)-sn-glycerol <=> 2,3-Bis-(O-geranylgeranyl)-sn-glycero-1-phospho-L-serine. CDP-2,3-bis-(O-geranylgeranyl)-sn-glycerol + L-Serine <=> CMP + 2,3-Bis-(O-geranylgeranyl)-sn-glycero-1-phospho-L-serine (R10255, EC 2.7.8.38). Catalysed by archaetidylserine synthase: Hmuk_2392.
* 2,3-Bis-(O-geranylgeranyl)-sn-glycerol 1-phosphate <=> 2,3-Bis-(O-phytanyl)-sn-glycerol 1-phosphate. 2,3-Bis-(O-phytanyl)-sn-glycerol 1-phosphate + 8 NAD+ <=> 2,3-Bis-(O-geranylgeranyl)-sn-glycerol 1-phosphate + 8 NADH + 8 H+ (R10325, EC 1.3.1.101). Catalysed by digeranylgeranylglycerophospholipid reductase: Hmuk_1955, Hmuk_2206, Hmuk_3091, Hmuk_3127.
* 2,3-Bis-(O-geranylgeranyl)-sn-glycerol 1-phosphate <=> 2,3-Bis-(O-phytanyl)-sn-glycerol 1-phosphate. 2,3-Bis-(O-phytanyl)-sn-glycerol 1-phosphate + 8 NADP+ <=> 2,3-Bis-(O-geranylgeranyl)-sn-glycerol 1-phosphate + 8 NADPH + 8 H+ (R10326, EC 1.3.1.101). Catalysed by digeranylgeranylglycerophospholipid reductase: Hmuk_1955, Hmuk_2206, Hmuk_3091, Hmuk_3127.
* 2,3-Bis-(O-geranylgeranyl)-sn-glycerol 1-phosphate <=> 2,3-Bis-(O-phytanyl)-sn-glycerol 1-phosphate. 2,3-Bis-(O-phytanyl)-sn-glycerol 1-phosphate + Acceptor <=> 2,3-Bis-(O-geranylgeranyl)-sn-glycerol 1-phosphate + Reduced acceptor (R10331, EC 1.3.7.11). Catalysed by digeranylgeranylglycerophospholipid reductase: Hmuk_1955, Hmuk_2206, Hmuk_3091, Hmuk_3127.
* Glycerone phosphate <=> sn-Glycerol 1-phosphate. sn-Glycerol 1-phosphate + NADP+ <=> Glycerone phosphate + NADPH + H+ (R05680, EC 1.1.1.261). Catalysed by glycerol-1-phosphate dehydrogenase [NAD(P)+]: Hmuk_3139.
* Pyruvate <=> Phosphoenolpyruvate. ATP + Pyruvate + H2O <=> AMP + Phosphoenolpyruvate + Orthophosphate (R00199, EC 2.7.9.2). Catalysed by pyruvate, water dikinase: Hmuk_2997.
* Pyruvate <=> Phosphoenolpyruvate. ATP + Pyruvate <=> ADP + Phosphoenolpyruvate (R00200, EC 2.7.1.40). Catalysed by pyruvate kinase: Hmuk_2510.
* Pyruvate <=> Acetyl-CoA. Pyruvate + CoA + NAD+ <=> Acetyl-CoA + CO2 + NADH + H+ (R00209, EC 1.2.1.104). Catalysed by pyruvate dehydrogenase E1 component subunit alpha: Hmuk_0674; pyruvate dehydrogenase E1 component subunit beta: Hmuk_0675; dihydrolipoyl dehydrogenase: Hmuk_0985; pyruvate dehydrogenase E2 component (dihydrolipoyllysine-residue acetyltransferase): Hmuk_0676.
* Pyruvate <=> Acetyl-CoA. 2 Reduced ferredoxin + Acetyl-CoA + CO2 + 2 H+ <=> 2 Oxidized ferredoxin + Pyruvate + CoA (R01196, EC 1.2.7.1, 1.2.7.11). Catalysed by pyruvate ferredoxin oxidoreductase alpha subunit: Hmuk_2160; pyruvate ferredoxin oxidoreductase beta subunit: Hmuk_2161; 2-oxoglutarate/2-oxoacid ferredoxin oxidoreductase subunit alpha: Hmuk_3087; 2-oxoglutarate/2-oxoacid ferredoxin oxidoreductase subunit beta: Hmuk_3088.
* Sinapyl alcohol <=> Syringyl lignin (R03919, EC 1.11.1.21). Catalysed by catalase-peroxidase: Hmuk_0741.
* L-Tyrosine <=> 3-(4-Hydroxyphenyl)pyruvate. L-Tyrosine + 2-Oxoglutarate <=> 3-(4-Hydroxyphenyl)pyruvate + L-Glutamate (R00734, EC 2.6.1.1, 2.6.1.9). Catalysed by aspartate aminotransferase: Hmuk_1911, Hmuk_2821, Hmuk_2962; histidinol-phosphate aminotransferase: Hmuk_2375.
* L-Tyrosine <=> Tyramine. L-Tyrosine <=> Tyramine + CO2 (R00736, EC 4.1.1.25). Catalysed by tyrosine decarboxylase / aspartate 1-decarboxylase: Hmuk_2995.
* Coniferyl alcohol <=> Guaiacyl lignin (R02596, EC 1.11.1.21). Catalysed by catalase-peroxidase: Hmuk_0741.
* 4-Coumaryl alcohol <=> p-Hydroxyphenyl lignin (R04007, EC 1.11.1.21). Catalysed by catalase-peroxidase: Hmuk_0741.
* 2-Oxoglutarate <=> Succinyl-CoA. 2 Reduced ferredoxin + Succinyl-CoA + CO2 + 2 H+ <=> 2 Oxidized ferredoxin + 2-Oxoglutarate + CoA (R01197, EC 1.2.7.11, 1.2.7.3). Catalysed by 2-oxoglutarate/2-oxoacid ferredoxin oxidoreductase subunit alpha: Hmuk_3087; 2-oxoglutarate/2-oxoacid ferredoxin oxidoreductase subunit beta: Hmuk_3088.
* 2-Oxoglutarate <=> Succinyl-CoA. 2-Oxoglutarate + CoA + NAD+ <=> Succinyl-CoA + CO2 + NADH + H+ (R08549, EC 1.2.1.105). Catalysed by dihydrolipoyl dehydrogenase: Hmuk_0985.
* L-Glutamate <=> L-Glutamyl 5-phosphate. ATP + L-Glutamate <=> ADP + L-Glutamyl 5-phosphate (R00239, EC 2.7.2.11). Catalysed by glutamate 5-kinase: Hmuk_3393.
* L-Glutamate + L-Aspartate 4-semialdehyde <=> 2-Oxoglutarate + L-2,4-Diaminobutanoate (R06977, EC 2.6.1.76). Catalysed by diaminobutyrate-2-oxoglutarate transaminase: Hmuk_3329.
* Links L-2,4-Diaminobutanoate and 1,3-Diaminopropane. L-2,4-Diaminobutanoate <=> 1,3-Diaminopropane + CO2 (R07650, EC 4.1.1.86). Catalysed by L-2,4-diaminobutyrate decarboxylase: Hmuk_3330.
* Protoporphyrin <=> Magnesium protoporphyrin. ATP + Protoporphyrin + Magnesium cation + H2O <=> ADP + Orthophosphate + Magnesium protoporphyrin + 2 H+ (R03877, EC 6.6.1.1). Catalysed by magnesium chelatase subunit D: Hmuk_1860.
* Heme <=> Heme O. Heme + H2O + trans,trans-Farnesyl diphosphate <=> Heme O + Diphosphate (R07411, EC 2.5.1.141). Catalysed by heme o synthase: Hmuk_2798.
* Heme O <=> Heme A. Heme O + H2O + 2 Acceptor <=> Heme A + 2 Reduced acceptor (R07412, EC 1.17.99.9). Catalysed by heme a synthase: Hmuk_1756.
* 3-Phospho-D-glycerate <=> 3-Phospho-D-glyceroyl phosphate. ATP + 3-Phospho-D-glycerate <=> ADP + 3-Phospho-D-glyceroyl phosphate (R01512, EC 2.7.2.3). Catalysed by phosphoglycerate kinase: Hmuk_0534.
* 3-Phospho-D-glycerate <=> 3-Phosphonooxypyruvate. 3-Phospho-D-glycerate + NAD+ <=> 3-Phosphonooxypyruvate + NADH + H+ (R01513, EC 1.1.1.95). Catalysed by D-3-phosphoglycerate dehydrogenase / 2-oxoglutarate reductase: Hmuk_0199, Hmuk_0793.
* L-Serine <=> Pyruvate. L-Serine <=> Pyruvate + Ammonia (R00220, EC 4.3.1.19). Catalysed by threonine dehydratase: Hmuk_0834, Hmuk_3238.
* L-Serine <=> O-Phospho-L-serine. O-Phospho-L-serine + H2O <=> L-Serine + Orthophosphate (R00582, EC 3.1.3.3). Catalysed by phosphoserine phosphatase: Hmuk_0821.
* 2-(2'-Methylthio)ethylmalic acid <=> 3-(2'-Methylthio)ethylmalic acid (R08620, EC 4.2.1.170). Catalysed by 3-isopropylmalate/(R)-2-methylmalate dehydratase large subunit: Hmuk_2656.
* 2-Oxo-5-methylthiopentanoic acid <=> Homomethionine. 2-Oxo-5-methylthiopentanoic acid + L-Amino acid <=> Homomethionine + 2-Oxo acid (R08622, EC 2.6.1.-). Catalysed by branched-chain amino acid aminotransferase: Hmuk_1109, Hmuk_2928.
* L-Homocysteine <=> L-Methionine. 5-Methyltetrahydropteroyltri-L-glutamate + L-Homocysteine <=> Tetrahydropteroyltri-L-glutamate + L-Methionine (R04405, EC 2.1.1.14). Catalysed by 5-methyltetrahydropteroyltriglutamate--homocysteine methyltransferase: Hmuk_2667, Hmuk_2668.
* D-Glycerate <=> 2-Phospho-D-glycerate. D-Glycerate + ATP <=> 2-Phospho-D-glycerate + ADP (R08572, EC 2.7.1.165). Catalysed by glycerate 2-kinase: Hmuk_3413.
* 2-Phospho-D-glycerate <=> Phosphoenolpyruvate. 2-Phospho-D-glycerate <=> Phosphoenolpyruvate + H2O (R00658, EC 4.2.1.11). Catalysed by enolase 1/2/3: Hmuk_2598.
* 2-Phospho-D-glycerate <=> 3-Phospho-D-glycerate (R01518, EC 5.4.2.12). Catalysed by 2,3-bisphosphoglycerate-independent phosphoglycerate mutase: Hmuk_1492.
* Ammonia <=> L-Glutamine. L-Glutamine + H2O <=> L-Glutamate + Ammonia (R00256, EC 3.5.1.2, 6.3.5.5). Catalysed by carbamoyl-phosphate synthase large subunit: Hmuk_1462, Hmuk_1632; carbamoyl-phosphate synthase small subunit: Hmuk_1553; phosphoribosylformylglycinamidine synthase subunit PurQ / glutaminase: Hmuk_1426.
* L-Proline <=> (S)-1-Pyrroline-5-carboxylate. L-Proline + NAD+ <=> (S)-1-Pyrroline-5-carboxylate + NADH + H+ (R01248, EC 1.5.1.2). Catalysed by pyrroline-5-carboxylate reductase: Hmuk_3392.
* L-Proline <=> (S)-1-Pyrroline-5-carboxylate. L-Proline + NADP+ <=> (S)-1-Pyrroline-5-carboxylate + NADPH + H+ (R01251, EC 1.5.1.2). Catalysed by pyrroline-5-carboxylate reductase: Hmuk_3392.
* L-Proline <=> (S)-1-Pyrroline-5-carboxylate. L-Proline + Quinone <=> (S)-1-Pyrroline-5-carboxylate + Hydroquinone (R01253, EC 1.5.5.2). Catalysed by proline dehydrogenase: Hmuk_1107.
* ATP + Glycerol <=> ADP + sn-Glycerol 3-phosphate (R00847, EC 2.7.1.30). Catalysed by glycerol kinase: Hmuk_2514.
* Links D-Glyceraldehyde and D-Glycerate. D-Glyceraldehyde + NAD+ + H2O <=> D-Glycerate + NADH + H+ (R01752, EC 1.2.1.3). Catalysed by aldehyde dehydrogenase (NAD+): Hmuk_2343.
* ADP <=> ATP. ATP + NDP <=> ADP + Nucleoside triphosphate (R00331, EC 2.7.4.6). Catalysed by nucleoside-diphosphate kinase: Hmuk_2624.
* L-Glutamate 5-semialdehyde <=> L-Glutamyl 5-phosphate. L-Glutamate 5-semialdehyde + Orthophosphate + NADP+ <=> L-Glutamyl 5-phosphate + NADPH + H+ (R03313, EC 1.2.1.41). Catalysed by glutamate-5-semialdehyde dehydrogenase: Hmuk_3394.
* S-Adenosylmethioninamine + Putrescine <=> Spermidine. S-Adenosylmethioninamine + Putrescine <=> 5'-Methylthioadenosine + Spermidine (R01920, EC 2.5.1.16). Catalysed by spermidine synthase: Hmuk_2430.
* sn-Glycerol 3-phosphate <=> Glycerone phosphate. sn-Glycerol 3-phosphate + FAD <=> Glycerone phosphate + FADH2 (R00848, EC 1.1.5.3). Catalysed by glycerol-3-phosphate dehydrogenase: Hmuk_2516, Hmuk_2572; glycerol-3-phosphate dehydrogenase subunit B: Hmuk_2517; glycerol-3-phosphate dehydrogenase subunit C: Hmuk_2518.
* D-Fructose 1,6-bisphosphate <=> Glycerone phosphate + D-Glyceraldehyde 3-phosphate (R01068, EC 4.1.2.13). Catalysed by fructose-bisphosphate aldolase, class I: Hmuk_2663, Hmuk_2911; fructose-bisphosphate aldolase / 2-amino-3,7-dideoxy-D-threo-hept-6-ulosonate synthase: Hmuk_3036.
* D-Glyceraldehyde 3-phosphate <=> Glycerone phosphate (R01015, EC 5.3.1.1). Catalysed by triosephosphate isomerase (TIM): Hmuk_2370.
* D-Glyceraldehyde 3-phosphate <=> 3-Phospho-D-glyceroyl phosphate. D-Glyceraldehyde 3-phosphate + Orthophosphate + NAD+ <=> 3-Phospho-D-glyceroyl phosphate + NADH + H+ (R01061, EC 1.2.1.12, 1.2.1.59). Catalysed by glyceraldehyde 3-phosphate dehydrogenase (phosphorylating): Hmuk_0659; glyceraldehyde-3-phosphate dehydrogenase (NAD(P)+) (phosphorylating): Hmuk_0529.
* D-Glyceraldehyde 3-phosphate <=> 3-Phospho-D-glyceroyl phosphate. D-Glyceraldehyde 3-phosphate + Orthophosphate + NADP+ <=> 3-Phospho-D-glyceroyl phosphate + NADPH + H+ (R01063, EC 1.2.1.59). Catalysed by glyceraldehyde-3-phosphate dehydrogenase (NAD(P)+) (phosphorylating): Hmuk_0529.
* D-Ribose 5-phosphate <=> 5-Phospho-alpha-D-ribose 1-diphosphate. ATP + D-Ribose 5-phosphate <=> AMP + 5-Phospho-alpha-D-ribose 1-diphosphate (R01049, EC 2.7.6.1). Catalysed by ribose-phosphate pyrophosphokinase: Hmuk_0911.
* D-Ribose 5-phosphate <=> D-Ribulose 5-phosphate (R01056, EC 5.3.1.6). Catalysed by ribose 5-phosphate isomerase A: Hmuk_1135.
* D-Fructose 6-phosphate <=> D-Fructose 1,6-bisphosphate. D-Fructose 1,6-bisphosphate + H2O <=> D-Fructose 6-phosphate + Orthophosphate (R00762, EC 3.1.3.11). Catalysed by fructose-1,6-bisphosphatase I: Hmuk_2912.
* L-Aspartate 4-semialdehyde + 6-Deoxy-5-ketofructose 1-phosphate <=> 2-Amino-3,7-dideoxy-D-threo-hept-6-ulosonic acid. L-Aspartate 4-semialdehyde + 6-Deoxy-5-ketofructose 1-phosphate <=> 2-Amino-3,7-dideoxy-D-threo-hept-6-ulosonic acid + Hydroxypyruvaldehyde phosphate (R08568, EC 2.2.1.10). Catalysed by fructose-bisphosphate aldolase / 2-amino-3,7-dideoxy-D-threo-hept-6-ulosonate synthase: Hmuk_3036.
* 2-Amino-3,7-dideoxy-D-threo-hept-6-ulosonic acid <=> 3-Dehydroquinate. 2-Amino-3,7-dideoxy-D-threo-hept-6-ulosonic acid + H2O + NAD+ <=> 3-Dehydroquinate + Ammonia + NADH + H+ (R08569, EC 1.4.1.24). Catalysed by 3-dehydroquinate synthase II: Hmuk_3035.
* 2-Oxoadipate <=> Glutaryl-CoA. 2-Oxoadipate + CoA + NAD+ <=> Glutaryl-CoA + CO2 + NADH + H+ (R01933, EC 1.2.1.-). Catalysed by dihydrolipoyl dehydrogenase: Hmuk_0985.
* Glutaryl-CoA <=> Crotonoyl-CoA. Glutaryl-CoA + Electron-transferring flavoprotein <=> Crotonoyl-CoA + Reduced electron-transferring flavoprotein + CO2 (R02488, EC 1.3.8.6). Catalysed by glutaryl-CoA dehydrogenase: Hmuk_1120.
* Indole <=> L-Tryptophan. L-Serine + Indole <=> L-Tryptophan + H2O (R00674, EC 4.2.1.20). Catalysed by tryptophan synthase alpha chain: Hmuk_3037; tryptophan synthase beta chain: Hmuk_0583, Hmuk_3038.
* L-Arginine <=> Urea + L-Ornithine. L-Arginine + H2O <=> L-Ornithine + Urea (R00551, EC 3.5.3.1). Catalysed by arginase: Hmuk_2733.
* L-Arginine <=> Agmatine. L-Arginine <=> Agmatine + CO2 (R00566, EC 4.1.1.19). Catalysed by arginine decarboxylase: Hmuk_1309.
* Agmatine <=> Putrescine. Agmatine + H2O <=> Putrescine + Urea (R01157, EC 3.5.3.11). Catalysed by agmatinase: Hmuk_1603.
* Propanoyl-CoA <=> (S)-Methylmalonyl-CoA. ATP + Propanoyl-CoA + HCO3- <=> ADP + Orthophosphate + (S)-Methylmalonyl-CoA (R01859, EC 6.4.1.3). Catalysed by acetyl-CoA/propionyl-CoA/long-chain acyl-CoA carboxylase, biotin carboxylase, biotin carboxyl carrier protein: Hmuk_2575; acetyl-CoA/propionyl-CoA carboxylase carboxyl transferase subunit: Hmuk_2281, Hmuk_2573; acetyl-CoA/propionyl-CoA carboxylase, PccX subunit: Hmuk_2282.
* Prephenate <=> 3-(4-Hydroxyphenyl)pyruvate. Prephenate + NAD+ <=> 3-(4-Hydroxyphenyl)pyruvate + CO2 + NADH + H+ (R01728, EC 1.3.1.12). Catalysed by prephenate dehydrogenase: Hmuk_2357.
* Isocitrate <=> Oxalosuccinate. Isocitrate + NADP+ <=> Oxalosuccinate + NADPH + H+ (R01899, EC 1.1.1.42). Catalysed by isocitrate dehydrogenase: Hmuk_1506.
* Oxalosuccinate <=> 2-Oxoglutarate. Oxalosuccinate <=> 2-Oxoglutarate + CO2 (R00268, EC 1.1.1.42). Catalysed by isocitrate dehydrogenase: Hmuk_1506.
* (S)-Malate <=> Fumarate. (S)-Malate <=> Fumarate + H2O (R01082, EC 4.2.1.2). Catalysed by fumarate hydratase, class II: Hmuk_2778.
* D-Glucose 1-phosphate <=> alpha-D-Glucose 6-phosphate (R00959, EC 5.4.2.2). Catalysed by phosphomannomutase / phosphoglucomutase: Hmuk_0852.
* alpha-D-Glucose 6-phosphate <=> beta-D-Glucose 6-phosphate (R02739, EC 5.3.1.9). Catalysed by glucose-6-phosphate isomerase: Hmuk_1318.
* D-Glucono-1,5-lactone 6-phosphate <=> 6-Phospho-D-gluconate. D-Glucono-1,5-lactone 6-phosphate + H2O <=> 6-Phospho-D-gluconate (R02035, EC 3.1.1.31). Catalysed by 6-phosphogluconolactonase: Hmuk_2636.
* 6-Phospho-D-gluconate <=> D-Ribulose 5-phosphate. 6-Phospho-D-gluconate + NADP+ <=> D-Ribulose 5-phosphate + CO2 + NADPH + H+ (R01528, EC 1.1.1.44). Catalysed by 6-phosphogluconate dehydrogenase: Hmuk_0410.
* 6-Phospho-D-gluconate <=> D-Ribulose 5-phosphate. 6-Phospho-D-gluconate + NAD+ <=> D-Ribulose 5-phosphate + CO2 + NADH + H+ (R10221, EC 1.1.1.343). Catalysed by 6-phosphogluconate dehydrogenase: Hmuk_0410.
* beta-D-Glucose 6-phosphate <=> D-Glucono-1,5-lactone 6-phosphate. beta-D-Glucose 6-phosphate + NAD+ <=> D-Glucono-1,5-lactone 6-phosphate + NADH + H+ (R10907, EC 1.1.1.388). Catalysed by NAD+ dependent glucose-6-phosphate dehydrogenase: Hmuk_0576.
* alpha-D-Glucose 6-phosphate <=> beta-D-Fructose 6-phosphate (R02740, EC 5.3.1.9). Catalysed by glucose-6-phosphate isomerase: Hmuk_1318.
* alpha-D-Glucose 6-phosphate <=> D-Fructose 6-phosphate (R13199, EC 5.3.1.9). Catalysed by glucose-6-phosphate isomerase: Hmuk_1318.
* D-Glucose 1-phosphate <=> D-Glucose 6-phosphate (R08639, EC 5.4.2.2). Catalysed by phosphomannomutase / phosphoglucomutase: Hmuk_0852.
* D-Glucose 6-phosphate <=> D-Glucose. ATP + D-Glucose <=> ADP + D-Glucose 6-phosphate (R00299, EC 2.7.1.2). Catalysed by glucokinase: Hmuk_2058, Hmuk_2511.
* D-Glucose <=> D-Glucono-1,5-lactone. D-Glucose + Quinone <=> D-Glucono-1,5-lactone + Hydroquinone (R00305, EC 1.1.5.9). Catalysed by glucose dehydrogenase: Hmuk_2378.
* D-Glucose 6-phosphate <=> D-Fructose 6-phosphate (R00771, EC 5.3.1.9). Catalysed by glucose-6-phosphate isomerase: Hmuk_1318.
* 1D-myo-Inositol 3-phosphate <=> myo-Inositol. 1D-myo-Inositol 3-phosphate + H2O <=> myo-Inositol + Orthophosphate (R01187, EC 3.1.3.25). Catalysed by myo-inositol-1(or 4)-monophosphatase: Hmuk_0111, Hmuk_2222.
* Starch <=> Maltose + Dextrin. Starch <=> Dextrin + Maltose (R02112, EC 3.2.1.133). Catalysed by cyclomaltodextrinase / maltogenic alpha-amylase / neopullulanase: Hmuk_0209.
* Maltodextrin <=> Maltose. Maltodextrin + H2O <=> Maltose (R11262, EC 3.2.1.133). Catalysed by cyclomaltodextrinase / maltogenic alpha-amylase / neopullulanase: Hmuk_0209.
* L-Homoserine <=> O-Succinyl-L-homoserine. Succinyl-CoA + L-Homoserine <=> CoA + O-Succinyl-L-homoserine (R01777, EC 2.3.1.46). Catalysed by homoserine O-acetyltransferase/O-succinyltransferase: Hmuk_1097.
* Succinate <=> Succinyl-CoA. ATP + Succinate + CoA <=> ADP + Orthophosphate + Succinyl-CoA (R00405, EC 6.2.1.5). Catalysed by succinyl-CoA synthetase alpha subunit: Hmuk_2713; succinyl-CoA synthetase beta subunit: Hmuk_2714.
* Succinate <=> Fumarate. Quinone + Succinate <=> Hydroquinone + Fumarate (R02164, EC 1.3.5.1). Catalysed by succinate dehydrogenase flavoprotein subunit: Hmuk_1440, Hmuk_2079; succinate dehydrogenase iron-sulfur subunit: Hmuk_2078; succinate dehydrogenase cytochrome b subunit: Hmuk_2076; succinate dehydrogenase membrane anchor subunit: Hmuk_2077.
* L-Threonine <=> Glycine. L-Threonine <=> Glycine + Acetaldehyde (R00751, EC 4.1.2.48). Catalysed by threonine aldolase: Hmuk_2053.
* L-Threonine <=> 2-Oxobutanoate. L-Threonine <=> 2-Oxobutanoate + Ammonia (R00996, EC 4.3.1.19). Catalysed by threonine dehydratase: Hmuk_0834, Hmuk_3238.
* AMP <=> ADP. ATP + AMP <=> 2 ADP (R00127, EC 2.7.4.3). Catalysed by adenylate kinase: Hmuk_1736; adenylate kinase: Hmuk_2374.
* IMP <=> 1-(5'-Phosphoribosyl)-5-formamido-4-imidazolecarboxamide. IMP + H2O <=> 1-(5'-Phosphoribosyl)-5-formamido-4-imidazolecarboxamide (R01127, EC 3.5.4.10). Catalysed by IMP cyclohydrolase: Hmuk_0907.
* IMP <=> Xanthosine 5'-phosphate. IMP + NAD+ + H2O <=> Xanthosine 5'-phosphate + NADH + H+ (R01130, EC 1.1.1.205). Catalysed by IMP dehydrogenase: Hmuk_2358.
* Xanthosine 5'-phosphate <=> Xanthosine. Xanthosine 5'-phosphate + H2O <=> Xanthosine + Orthophosphate (R02719, EC 3.1.3.5). Catalysed by 5'/3'-nucleotidase: Hmuk_2355.
* L-Asparagine <=> L-Aspartate. L-Asparagine + H2O <=> L-Aspartate + Ammonia (R00485, EC 3.5.1.1). Catalysed by L-asparaginase / beta-aspartyl-peptidase: Hmuk_1507.
* L-Asparagine <=> L-Aspartate. ATP + L-Aspartate + L-Glutamine + H2O <=> AMP + Diphosphate + L-Asparagine + L-Glutamate (R00578, EC 6.3.5.4). Catalysed by asparagine synthase (glutamine-hydrolysing): Hmuk_1987.
* N-Acetylornithine <=> L-Ornithine. N-Acetylornithine + H2O <=> Acetate + L-Ornithine (R00669, EC 3.5.1.16). Catalysed by acetylornithine deacetylase: Hmuk_0287.
* 5-Phosphoribosylamine <=> 5-Phospho-alpha-D-ribose 1-diphosphate. 5-Phosphoribosylamine + Diphosphate + L-Glutamate <=> L-Glutamine + 5-Phospho-alpha-D-ribose 1-diphosphate + H2O (R01072, EC 2.4.2.14). Catalysed by amidophosphoribosyltransferase: Hmuk_2095.
* L-Leucine <=> 4-Methyl-2-oxopentanoate. L-Leucine + 2-Oxoglutarate <=> 4-Methyl-2-oxopentanoate + L-Glutamate (R01090, EC 2.6.1.42). Catalysed by branched-chain amino acid aminotransferase: Hmuk_1109, Hmuk_2928.
* Butanoyl-CoA <=> Crotonoyl-CoA. Butanoyl-CoA + FAD <=> FADH2 + Crotonoyl-CoA (R01175, EC 1.3.8.7). Catalysed by acyl-CoA dehydrogenase: Hmuk_2068.
* beta-D-Glucose <=> beta-D-Glucose 6-phosphate. ATP + beta-D-Glucose <=> ADP + beta-D-Glucose 6-phosphate (R01600, EC 2.7.1.2). Catalysed by glucokinase: Hmuk_2058, Hmuk_2511.
* alpha-D-Glucose <=> alpha-D-Glucose 6-phosphate. ATP + alpha-D-Glucose <=> ADP + alpha-D-Glucose 6-phosphate (R01786, EC 2.7.1.2). Catalysed by glucokinase: Hmuk_2058, Hmuk_2511.
* (S)-2-Methylbutanoyl-CoA <=> 2-Methylbut-2-enoyl-CoA. (S)-2-Methylbutanoyl-CoA + Acceptor <=> 2-Methylbut-2-enoyl-CoA + Reduced acceptor (R03172, EC 1.3.8.7). Catalysed by acyl-CoA dehydrogenase: Hmuk_2068.
* 5-Phosphoribosylamine <=> 5'-Phosphoribosylglycinamide. ATP + 5-Phosphoribosylamine + Glycine <=> ADP + Orthophosphate + 5'-Phosphoribosylglycinamide (R04144, EC 6.3.4.13). Catalysed by phosphoribosylamine---glycine ligase: Hmuk_2316.
* 5'-Phosphoribosylglycinamide <=> 5'-Phosphoribosyl-N-formylglycinamide. 10-Formyltetrahydrofolate + 5'-Phosphoribosylglycinamide <=> Tetrahydrofolate + 5'-Phosphoribosyl-N-formylglycinamide (R04325, EC 2.1.2.2). Catalysed by phosphoribosylglycinamide/phosphoribosylaminoimidazolecarboxamide formyltransferase: Hmuk_3155.
* 5'-Phosphoribosyl-N-formylglycinamide <=> 2-(Formamido)-N1-(5'-phosphoribosyl)acetamidine. ATP + 5'-Phosphoribosyl-N-formylglycinamide + L-Glutamine + H2O <=> ADP + Orthophosphate + 2-(Formamido)-N1-(5'-phosphoribosyl)acetamidine + L-Glutamate (R04463, EC 6.3.5.3). Catalysed by phosphoribosylformylglycinamidine synthase subunit PurS: Hmuk_1425; phosphoribosylformylglycinamidine synthase subunit PurQ / glutaminase: Hmuk_1426; phosphoribosylformylglycinamidine synthase subunit PurL: Hmuk_1966.
* 2-(Formamido)-N1-(5'-phosphoribosyl)acetamidine <=> Aminoimidazole ribotide. ATP + 2-(Formamido)-N1-(5'-phosphoribosyl)acetamidine <=> ADP + Orthophosphate + Aminoimidazole ribotide (R04208, EC 6.3.3.1). Catalysed by phosphoribosylformylglycinamidine cyclo-ligase: Hmuk_2746.
* Aminoimidazole ribotide <=> 5-Carboxyamino-1-(5-phospho-D-ribosyl)imidazole. ATP + Aminoimidazole ribotide + HCO3- <=> ADP + Orthophosphate + 5-Carboxyamino-1-(5-phospho-D-ribosyl)imidazole (R07404, EC 6.3.4.18). Catalysed by 5-(carboxyamino)imidazole ribonucleotide synthase: Hmuk_1914.
* 5-Carboxyamino-1-(5-phospho-D-ribosyl)imidazole <=> 1-(5-Phospho-D-ribosyl)-5-amino-4-imidazolecarboxylate (R07405, EC 5.4.99.18). Catalysed by 5-(carboxyamino)imidazole ribonucleotide mutase: Hmuk_1916.
* 1-(5-Phospho-D-ribosyl)-5-amino-4-imidazolecarboxylate <=> 1-(5'-Phosphoribosyl)-5-amino-4-(N-succinocarboxamide)-imidazole. ATP + 1-(5-Phospho-D-ribosyl)-5-amino-4-imidazolecarboxylate + L-Aspartate <=> ADP + Orthophosphate + 1-(5'-Phosphoribosyl)-5-amino-4-(N-succinocarboxamide)-imidazole (R04591, EC 6.3.2.6). Catalysed by phosphoribosylaminoimidazole-succinocarboxamide synthase: Hmuk_1420.
* 1-(5'-Phosphoribosyl)-5-amino-4-(N-succinocarboxamide)-imidazole <=> 1-(5'-Phosphoribosyl)-5-amino-4-imidazolecarboxamide. 1-(5'-Phosphoribosyl)-5-amino-4-(N-succinocarboxamide)-imidazole <=> Fumarate + 1-(5'-Phosphoribosyl)-5-amino-4-imidazolecarboxamide (R04559, EC 4.3.2.2). Catalysed by adenylosuccinate lyase: Hmuk_3158.
* 1-(5'-Phosphoribosyl)-5-amino-4-imidazolecarboxamide <=> 1-(5'-Phosphoribosyl)-5-formamido-4-imidazolecarboxamide. 10-Formyltetrahydrofolate + 1-(5'-Phosphoribosyl)-5-amino-4-imidazolecarboxamide <=> Tetrahydrofolate + 1-(5'-Phosphoribosyl)-5-formamido-4-imidazolecarboxamide (R04560, EC 2.1.2.3). Catalysed by phosphoribosylglycinamide/phosphoribosylaminoimidazolecarboxamide formyltransferase: Hmuk_3155.
* Very-long-chain acyl-CoA <=> Very-long-chain alpha-carboxyacyl-CoA. ATP + Very-long-chain acyl-CoA + HCO3- <=> ADP + Orthophosphate + Very-long-chain alpha-carboxyacyl-CoA (R13256, EC 6.4.1.-). Catalysed by acetyl-CoA/propionyl-CoA/long-chain acyl-CoA carboxylase, biotin carboxylase, biotin carboxyl carrier protein: Hmuk_2575.
* Sucrose <=> D-Fructose. Sucrose + H2O <=> D-Fructose + D-Glucose (R00801, EC 3.2.1.26). Catalysed by beta-fructofuranosidase: Hmuk_1939.
* Prephytoene diphosphate <=> all-trans-Phytoene + Diphosphate (R07270, EC 2.5.1.32). Catalysed by 15-cis-phytoene synthase: Hmuk_0276.
* Enzyme N6-(dihydrolipoyl)lysine + NAD+ <=> Enzyme N6-(lipoyl)lysine + NADH + H+ (R07618, EC 1.8.1.4). Catalysed by dihydrolipoyl dehydrogenase: Hmuk_0985.

[Other genes on the map]
* Hmuk_0774: acetylglutamate kinase [K05828; EC 2.7.2.17, 2.7.2.19]
* Hmuk_0773: N-acetyl-gamma-glutamyl-phosphate reductase [K05829; EC 1.2.1.103, 1.2.1.106]
* Hmuk_0775: aminotransferase class-III [K05830; EC 2.6.1.118, 2.6.1.124]
* Hmuk_1747: ASPIC/UnbV domain protein [K21162]
* Hmuk_1342: ornithine cyclodeaminase [K28013; EC 4.3.1.12]

[Modules complete in this genome]
* Valine/isoleucine biosynthesis, pyruvate => valine / 2-oxobutanoate => isoleucine (M00019)
* Cysteine biosynthesis, serine => cysteine (M00021)
* Tryptophan biosynthesis, chorismate => tryptophan (M00023)
* C10-C20 isoprenoid biosynthesis, bacteria (M00364)
* C10-C20 isoprenoid biosynthesis, archaea (M00365)
* Histidine biosynthesis, PRPP => histidine (M00026)
* Threonine biosynthesis, aspartate => homoserine => threonine (M00018)
* Leucine biosynthesis, 2-oxoisovalerate => 2-oxoisocaproate (M00432)
* C5 isoprenoid biosynthesis, mevalonate pathway, archaea (M00849)
* Heme biosynthesis, archaea, siroheme => heme (M00847)
* dTDP-L-Rha biosynthesis, Glc-1P => dTDP-L-Rha (M00793)
* Bacterioruberin biosynthesis, archaea, lycopene => bacterioruberin (M01041)

[Related pathways]
* Glycolysis / Gluconeogenesis; Citrate cycle (TCA cycle); Pentose phosphate pathway; Ascorbate and aldarate metabolism; Steroid biosynthesis; Ubiquinone and other terpenoid-quinone biosynthesis; Arginine biosynthesis; Purine metabolism; Alanine, aspartate and glutamate metabolism; Glycine, serine and threonine metabolism; Monobactam biosynthesis; Cysteine and methionine metabolism; Valine, leucine and isoleucine degradation; Valine, leucine and isoleucine biosynthesis; Lysine biosynthesis; Carbapenem biosynthesis; Histidine metabolism; Tryptophan metabolism; Phenylalanine, tyrosine and tryptophan biosynthesis; Novobiocin biosynthesis; Cyanoamino acid metabolism; Starch and sucrose metabolism; Streptomycin biosynthesis; Polyketide sugar unit biosynthesis; Acarbose and validamycin biosynthesis; Glycerophospholipid metabolism; alpha-Linolenic acid metabolism; Glyoxylate and dicarboxylate metabolism; Butanoate metabolism; Riboflavin metabolism; Pantothenate and CoA biosynthesis; Porphyrin metabolism; Terpenoid backbone biosynthesis; Carotenoid biosynthesis; Sesquiterpenoid and triterpenoid biosynthesis; Biosynthesis of various other secondary metabolites; Biosynthesis of various plant secondary metabolites
